One subsystem of AGORA2 Lactococcus lactis subsp lactis CV56, a genome-scale metabolic model of Lactococcus lactis subsp lactis CV56, version 2.01: 11 reactions and 15 genes.
Reactions are grouped by the subsystem they have in other AGORA2 strains.

- D-Erythrose 4-phosphate + Water + Phosphoenolpyruvate => 2-Dehydro-3-deoxy-D-arabino-heptonate 7-phosphate + hydrogenphosphate in the cytoplasm. 3-deoxy-D-arabino-heptulosonate 7-phosphate synthetase (EC 4.1.2.15), encoded by (CVCAS_RS00590 or CVCAS_RS06250) and unknown genes. MetaNetX MNXR1486.
- 2-Dehydro-3-deoxy-D-arabino-heptonate 7-phosphate => 3-Dehydroquinate + hydrogenphosphate in the cytoplasm. 3-dehydroquinate synthase (EC 4.2.3.4), encoded by CVCAS_RS08565. MetaNetX MNXR1594.
- 3-Dehydroquinate => 3-Dehydroshikimate + Water in the cytoplasm. 3-dehydroquinate dehydratase, irreversible (EC 4.2.1.10), encoded by CVCAS_RS07880. MetaNetX MNXR55233.
- 3-Dehydroshikimate + proton + Nicotinamide adenine dinucleotide phosphate - reduced <=> Nicotinamide adenine dinucleotide phosphate + Shikimate in the cytoplasm. shikimate dehydrogenase (EC 1.1.1.25), encoded by CVCAS_RS08570. MetaNetX MNXR55917.
- ATP + Shikimate => ADP + proton + Shikimate 5-phosphate in the cytoplasm. shikimate kinase (EC 2.7.1.71), encoded by 929102.3.1738_1.peg. MetaNetX MNXR4842.
- Phosphoenolpyruvate + Shikimate 5-phosphate <=> 5-O-(1-Carboxyvinyl)-3-phosphoshikimate + hydrogenphosphate in the cytoplasm. 3-phosphoshikimate 1-carboxyvinyltransferase (EC 2.5.1.19), encoded by 929102.3.1739_6.peg. MetaNetX MNXR4464.
- 5-O-(1-Carboxyvinyl)-3-phosphoshikimate => chorismate + hydrogenphosphate in the cytoplasm. chorismate synthase (EC 4.2.3.5), encoded by 929102.3.1748_9.peg. MetaNetX MNXR1160.
- chorismate => Prephenate in the cytoplasm. chorismate mutase (EC 5.4.99.5), encoded by 929102.3.2308_10.peg. MetaNetX MNXR1159.
- L-Arogenate + Oxaloacetate <=> L-aspartate + Prephenate in the cytoplasm. L-arogenate:2-oxoglutarate aminotransferase (EC 2.6.1.57), encoded by 929102.3.1213_20.peg or 929102.3.1835_21.peg or 929102.3.1989_21.peg or 929102.3.2098_21.peg or 929102.3.56_18.peg. MetaNetX MNXR8691.
- proton + Prephenate => Carbon dioxide + Water + keto-phenylpyruvate in the cytoplasm. prephenate dehydratase (EC 4.2.1.51), encoded by 929102.3.1737_13.peg. MetaNetX MNXR4404.
- 2-Oxoglutarate + L-phenylalanine <=> L-glutamate + keto-phenylpyruvate in the cytoplasm. Phenylalanine Transaminase (EC 2.6.1.1, 2.6.1.42, 2.6.1.5, 2.6.1.57, 2.6.1.58, 2.6.1.9), encoded by 929102.3.1213_20.peg or 929102.3.1835_21.peg or 929102.3.1989_21.peg or 929102.3.2098_21.peg or 929102.3.56_18.peg. Rhea 25155; KEGG R00694; MetaNetX MNXR102631.

Subsystem: Phenylalanine metabolism